Cardiolipin Biosynthesis CL(18:0/16:1(9Z)/18:1(11Z)/18:0) (SMP0069435, PW070448)

Organism: Mus musculus
Category: Metabolic

Summary
Cardiolipin (CL) is an important component of the inner mitochondrial membrane where it constitutes about 20% of the total lipid composition. It is essential for the optimal function of numerous enzymes that are involved in mitochondrial energy metabolism (Wikipedia). Cardiolipin biosynthesis occurs mainly in the mitochondria, but there also exists an alternative synthesis route for CDP-diacylglycerol that takes place in the endoplasmic reticulum. This second route may supplement this pathway. All membrane-localized enzymes are coloured dark green in the image. First, dihydroxyacetone phosphate (or glycerone phosphate) from glycolysis is used by the cytosolic enzyme glycerol-3-phosphate dehydrogenase [NAD(+)] to synthesize sn-glycerol 3-phosphate. Second, the mitochondrial outer membrane enzyme glycerol-3-phosphate acyltransferase esterifies an acyl-group to the sn-1 position of sn-glycerol 3-phosphate to form 1-acyl-sn-glycerol 3-phosphate (lysophosphatidic acid or LPA). Third, the enzyme 1-acyl-sn-glycerol-3-phosphate acyltransferase converts LPA into phosphatidic acid (PA or 1,2-diacyl-sn-glycerol 3-phosphate) by esterifying an acyl-group to the sn-2 position of the glycerol backbone. PA is then transferred to the inner mitochondrial membrane to continue cardiolipin synthesis. Fourth, magnesium-dependent phosphatidate cytidylyltransferase catalyzes the conversion of PA into CDP-diacylglycerol. Fifth, CDP-diacylglycerol--glycerol-3-phosphate 3-phosphatidyltransferase synthesizes phosphatidylglycerophosphate (PGP). Sixth, phosphatidylglycerophosphatase and protein-tyrosine phosphatase dephosphorylates PGP to form phosphatidylglycerol (PG). Last, cardiolipin synthase catalyzes the synthesis of cardiolipin by transferring a phosphatidyl group from a second CDP-diacylglycerol to PG. It requires a divalent metal cation cofactor.

Reactions
1. NADH + Dihydroxyacetone phosphate + Hydrogen Ion => NAD + Glycerol 3-phosphate; enzyme: Glycerol-3-phosphate dehydrogenase [NAD(+)], cytoplasmic (Gpd1)
2. Stearoyl-CoA + Glycerol 3-phosphate => Coenzyme A + LPA(18:0/0:0); enzyme: Glycerol-3-phosphate acyltransferase 1, mitochondrial (Gpam)
3. LPA(18:0/0:0) + Palmitoleyl-CoA => Coenzyme A + PA(18:0/16:1(9Z)); enzyme: 1-acyl-sn-glycerol-3-phosphate acyltransferase epsilon (Agpat5)
4. Transport: PA(18:0/16:1(9Z)) [Mitochondrial Outer Membrane] => PA(18:0/16:1(9Z)) [Mitochondrial Inner Membrane]
5. Cytidine triphosphate + PA(18:0/16:1(9Z)) => Pyrophosphate + CDP-DG(18:0/16:1(9Z)); enzyme: Phosphatidate cytidylyltransferase 2 (Cds2); EC 2.7.7.41
6. CDP-DG(18:0/16:1(9Z)) + Glycerol 3-phosphate => Cytidine monophosphate + PGP(18:0/16:1(9Z)); enzyme: CDP-diacylglycerol--glycerol-3-phosphate 3-phosphatidyltransferase, mitochondrial (Pgs1); EC 2.7.8.5
7. Water + PGP(18:0/16:1(9Z)) => PG(18:0/16:1(9Z)) + Phosphate; enzyme: Phosphatidylglycerophosphatase and protein-tyrosine phosphatase 1 (Ptpmt1)
8. CDP-DG(18:1(11Z)/18:0) + PG(18:0/16:1(9Z)) => Cytidine monophosphate + CL(18:0/16:1(9Z)/18:1(11Z)/18:0); enzyme: Cardiolipin synthase (CMP-forming) (Crls1)

Linked pathways
Glycolysis via Dihydroxyacetone phosphate

Proteins
Glycerol-3-phosphate acyltransferase 1, mitochondrial (Gpam, Q61586); Phosphatidylglycerophosphatase and protein-tyrosine phosphatase 1 (Ptpmt1, Q66GT5); CDP-diacylglycerol--glycerol-3-phosphate 3-phosphatidyltransferase, mitochondrial (Pgs1, Q8BHF7); Phosphatidate cytidylyltransferase 2 (Cds2, Q99L43); 1-acyl-sn-glycerol-3-phosphate acyltransferase epsilon (Agpat5, Q9D1E8); Cardiolipin synthase (CMP-forming) (Crls1, Q80ZM8); Glycerol-3-phosphate dehydrogenase [NAD(+)], cytoplasmic (Gpd1, P13707)

Metabolites
CDP-DG(18:0/16:1(9Z)); CDP-DG(18:1(11Z)/18:0); CL(18:0/16:1(9Z)/18:1(11Z)/18:0); Coenzyme A; Cytidine monophosphate; Cytidine triphosphate; Dihydroxyacetone phosphate; Glycerol 3-phosphate; Hydrogen Ion; LPA(18:0/0:0); NAD; NADH; PA(18:0/16:1(9Z)); PG(18:0/16:1(9Z)); PGP(18:0/16:1(9Z)); Palmitoleyl-CoA; Phosphate; Pyrophosphate; Stearoyl-CoA; Water